# De Novo Triacylglycerol Biosynthesis TG(i-20:0/8:0/i-24:0) (SMP0040213, PW041117)

Organism: Homo sapiens
Category: Metabolite Pathway / Metabolic

## Steps
1. NADH + Dihydroxyacetone phosphate + Hydrogen Ion => NAD + Glycerol 3-phosphate; enzyme: Glycerol-3-phosphate dehydrogenase [NAD(+)], cytoplasmic (GPD1)
2. Isoeicosanoyl-CoA + Glycerol 3-phosphate => Coenzyme A + LPA(i-20:0/0:0); enzyme: Glycerol-3-phosphate acyltransferase 1, mitochondrial (GPAM)
3. LPA(i-20:0/0:0) + Octanoyl-CoA => Coenzyme A + PA(i-20:0/8:0); enzyme: 1-acyl-sn-glycerol-3-phosphate acyltransferase alpha (AGPAT1)
4. Water + PA(i-20:0/8:0) => DG(i-20:0/8:0/0:0) + Phosphate; enzyme: Phosphatidate phosphatase LPIN1 (LPIN1)
5. Isotetracosanoyl-CoA + DG(i-20:0/8:0/0:0) => Coenzyme A + TG(i-20:0/8:0/i-24:0); enzyme: Diacylglycerol O-acyltransferase 1 (DGAT1)

## Linked pathways
Glycolysis via Dihydroxyacetone phosphate

## Proteins
Glycerol-3-phosphate acyltransferase 1, mitochondrial (GPAM, Q9HCL2); Glycerol-3-phosphate dehydrogenase [NAD(+)], cytoplasmic (GPD1, P21695); 1-acyl-sn-glycerol-3-phosphate acyltransferase alpha (AGPAT1, Q99943); Diacylglycerol O-acyltransferase 1 (DGAT1, O75907); Phosphatidate phosphatase LPIN1 (LPIN1, Q14693)

## Metabolites
Coenzyme A; DG(i-20:0/8:0/0:0); Dihydroxyacetone phosphate; Glycerol 3-phosphate; Hydrogen Ion; Isoeicosanoyl-CoA; Isotetracosanoyl-CoA; LPA(i-20:0/0:0); NAD; NADH; Octanoyl-CoA; PA(i-20:0/8:0); Phosphate; TG(i-20:0/8:0/i-24:0); Water

## Description
A triglyceride (TG, triacylglycerol, TAG, or triacylglyceride) is an ester derived from glycerol and three fatty acids. Triglycerides are the main constituents of body fat in humans and other animals, as well as vegetable fat. They are also present in the blood to enable the bidirectional transference of adipose fat and blood glucose from the liver, and are a major component of human skin oils. (Wikipedia) De novo biosynthesis of triglycerides is also known as the phosphatidic acid pathway, and it is mainly associated with the liver and adipose tissue. All membrane-localized enzymes are coloured dark green in the image. First, dihydroxyacetone phosphate (or glycerone phosphate) from glycolysis is used by the cytosolic enzyme glycerol-3-phosphate dehydrogenase [NAD(+)] to synthesize sn-glycerol 3-phosphate. Second, the mitochondrial outer membrane enzyme glycerol-3-phosphate acyltransferase esterifies an acyl-group to the sn-1 position of sn-glycerol 3-phosphate to form 1-acyl-sn-glycerol 3-phosphate (lysophosphatidic acid or LPA). The next three steps are localized to the endoplasmic reticulum membrane. The enzyme 1-acyl-sn-glycerol-3-phosphate acyltransferase converts LPA into phosphatidic acid (1,2-diacyl-sn-glycerol 3-phosphate) by esterifying an acyl-group to the sn-2 position of the glycerol backbone. Next, magnesium-dependent phosphatidate phosphatase catalyzes the conversion of phosphatidic acid into diacylglycerol. Last, the enzyme diacylglycerol O-acyltransferase synthesizes triacylglycerol from diacylglycerol and a fatty acyl-CoA.

## References
PMID 18238778, PMID 21873652, PMID 16214399, PMID 8944226, PMID 24549054, PMID 7772607, PMID 14702039, PMID 17974005